Biosynthesis of siderophore group nonribosomal peptides in Mycobacterium bovis (strain ATCC BAA-935 / AF2122/97)
Subsystem of Path2Models BMID000000140777, a genome-scale metabolic model of Mycobacterium bovis (strain ATCC BAA-935 / AF2122/97). It holds 2 reactions and 2 genes.
The model assigns no subsystems; reactions are grouped by the KEGG pathway of their KEGG reaction, so a group may be only a fragment of its pathway. Arrows are two-way because the pipeline did not curate directions.

1. chorismate hydroxymutase (MNXR3070_i), EC 5.4.4.2, 5.4.99.6
   chorismate(2-) ⇌ isochorismate(2-)  (intracellular)
   Genes: Mb3241 or Mb2407c

2. isochorismate pyruvate-lyase (salicylate-forming) (MNXR9228_i), EC 4.2.99.21
   pyruvate + salicylate ⇌ isochorismate(2-)  (intracellular)
   Genes: Mb2407c

Genes: Mb3241, Mb2407c